iECO26_1355 (pascalaldo/bigg_models_data): Membrane Lipid Metabolism
Organism: an organism or community that the file does not name
49 reactions and 14 genes.
The model file names no subsystems; reactions are grouped by the subsystem or pathway that their identifiers have in BiGG, VMH, KEGG or MetaCyc, so a group may be only a fragment of its pathway.

reaction | equation | compartment | EC | gene rule | PMID
ACOAD1f: acyl-CoA dehydrogenase (butanoyl-CoA) | Butanoyl-CoA + FAD ⇌ Crotonoyl-CoA + FADH2 | cytosol | 1.3.3.6, 1.3.8.1, 1.3.8.7 | ECO26_0237 | -
ECOAH1: 3-hydroxyacyl-CoA dehydratase (3-hydroxybutanoyl-CoA) | (S)-3-Hydroxybutanoyl-CoA ⇌ Crotonoyl-CoA + H2O | cytosol | 4.2.1.150, 4.2.1.17, 4.2.1.55 | ECO26_4741 or ECO26_3328 | -
ACOAD2f: acyl-CoA dehydrogenase (hexanoyl-CoA) | FAD + Hexanoyl-CoA (n-C6:0CoA) ⇌ FADH2 + trans-Hex-2-enoyl-CoA | cytosol | 1.3.99.3 | ECO26_0237 | -
ECOAH2: 3-hydroxyacyl-CoA dehydratase (3-hydroxyhexanoyl-CoA) | (S)-3-Hydroxyhexanoyl-CoA ⇌ H2O + trans-Hex-2-enoyl-CoA | cytosol | 4.2.1.17, 4.2.1.74 | ECO26_4741 or ECO26_3328 | -
ACOAD3f: acyl-CoA dehydrogenase (octanoyl-CoA) | FAD + Octanoyl-CoA (n-C8:0CoA) ⇌ FADH2 + trans-Oct-2-enoyl-CoA | cytosol | 1.3.3.6, 1.3.8.7, 1.3.8.8 | ECO26_0237 | -
ECOAH3: 3-hydroxyacyl-CoA dehydratase (3-hydroxyoctanoyl-CoA) | (S)-3-Hydroxyoctanoyl-CoA ⇌ H2O + trans-Oct-2-enoyl-CoA | cytosol | 4.2.1.17, 4.2.1.74 | ECO26_4741 or ECO26_3328 | -
ACOAD4f: acyl-CoA dehydrogenase (decanoyl-CoA) | Decanoyl-CoA (n-C10:0CoA) + FAD ⇌ trans-Dec-2-enoyl-CoA + FADH2 | cytosol | 1.3.99.3 | ECO26_0237 | -
ECOAH4: 3-hydroxyacyl-CoA dehydratase (3-hydroxydecanoyl-CoA) | (S)-3-Hydroxydecanoyl-CoA ⇌ trans-Dec-2-enoyl-CoA + H2O | cytosol | 4.2.1.17, 4.2.1.74 | ECO26_4741 or ECO26_3328 | -
ACOAD5f: acyl-CoA dehydrogenase (dodecanoyl-CoA) | Dodecanoyl-CoA (n-C12:0CoA) + FAD ⇌ trans-Dodec-2-enoyl-CoA + FADH2 | cytosol | 1.3.3.6, 1.3.8.7, 1.3.8.8 | ECO26_0237 | -
ECOAH5: 3-hydroxyacyl-CoA dehydratase (3-hydroxydodecanoyl-CoA) | (S)-3-Hydroxydodecanoyl-CoA ⇌ trans-Dodec-2-enoyl-CoA + H2O | cytosol | 4.2.1.17, 4.2.1.74 | ECO26_4741 or ECO26_3328 | -
ACOAD6f: acyl-CoA dehydrogenase (tetradecanoyl-CoA) | FAD + Tetradecanoyl-CoA (n-C14:0CoA) ⇌ FADH2 + trans-Tetradec-2-enoyl-CoA | cytosol | 1.3.3.6, 1.3.8.7, 1.3.8.8 | ECO26_0237 | -
CTECOAI6: 3-cis-2-trans-enoyl-CoA isomerase | Tetradecenoyl-CoA (n-C14:1CoA) ⇌ trans-Tetradec-2-enoyl-CoA | cytosol | 5.3.3.8 | ECO26_4741 | -
ECOAH6: 3-hydroxyacyl-CoA dehydratase (3-hydroxytetradecanoyl-CoA) | (S)-3-Hydroxytetradecanoyl-CoA ⇌ H2O + trans-Tetradec-2-enoyl-CoA | cytosol | 4.2.1.17, 4.2.1.74 | ECO26_4741 or ECO26_3328 | -
ACOAD8f: acyl-CoA dehydrogenase (octadecanoyl-CoA) | FAD + Stearoyl-CoA (n-C18:0CoA) ⇌ FADH2 + trans-Octadec-2-enoyl-CoA | cytosol | - | ECO26_0237 | -
CTECOAI8: 3-cis-2-trans-enoyl-CoA isomerase | Octadecenoyl-CoA (n-C18:1CoA) ⇌ trans-Octadec-2-enoyl-CoA | cytosol | 5.3.3.8 | ECO26_4741 | -
ECOAH8: 3-hydroxyacyl-CoA dehydratase (3-hydroxyoctadecanoyl-CoA) | (S)-3-Hydroxyoctadecanoyl-CoA ⇌ H2O + trans-Octadec-2-enoyl-CoA | cytosol | 4.2.1.134, 4.2.1.17 | ECO26_4741 or ECO26_3328 | -
CTECOAI7: 3-cis-2-trans-enoyl-CoA isomerase | Hexadecenoyl-CoA (n-C16:1CoA) ⇌ trans-Hexadec-2-enoyl-CoA | cytosol | 5.3.3.8 | ECO26_4741 | -
ACOAD7f: acyl-CoA dehydrogenase (hexadecanoyl-CoA) | FAD + Palmitoyl-CoA (n-C16:0CoA) ⇌ FADH2 + trans-Hexadec-2-enoyl-CoA | cytosol | 1.3.3.6, 1.3.8.7, 1.3.8.8 | ECO26_0237 | -
ECOAH7: 3-hydroxyacyl-CoA dehydratase (3-hydroxyhexadecanoyl-CoA) | (S)-3-Hydroxyhexadecanoyl-CoA ⇌ H2O + trans-Hexadec-2-enoyl-CoA | cytosol | 4.2.1.17, 4.2.1.74 | ECO26_4741 or ECO26_3328 | -
ACACT1r: acetyl-CoA C-acetyltransferase | 2 Acetyl-CoA ⇌ Acetoacetyl-CoA + CoA | cytosol | 2.3.1.9 | ECO26_3329 or ECO26_4742 | -
HACD1: 3-hydroxyacyl-CoA dehydrogenase (acetoacetyl-CoA) | Acetoacetyl-CoA + H+ + NADH ⇌ (S)-3-Hydroxybutanoyl-CoA + NAD+ | cytosol | 1.1.1.35 | ECO26_4741 or ECO26_3328 | -
HACD1i: 3 hydroxyacyl CoA dehydrogenase acetoacetyl CoA | (S)-3-Hydroxybutanoyl-CoA + NAD+ → Acetoacetyl-CoA + H+ + NADH | cytosol | 1.1.1.35 | ECO26_4741 or ECO26_3328 | -
ACACT2r: acetyl-CoA C-acyltransferase (butanoyl-CoA) (r) | Acetyl-CoA + Butanoyl-CoA ⇌ 3-Oxohexanoyl-CoA + CoA | cytosol | 2.3.1.16, 2.3.1.9 | ECO26_3329 or ECO26_4742 | -
HACD2: 3-hydroxyacyl-CoA dehydrogenase (3-oxohexanoyl-CoA) | 3-Oxohexanoyl-CoA + H+ + NADH ⇌ (S)-3-Hydroxyhexanoyl-CoA + NAD+ | cytosol | 1.1.1.211, 1.1.1.35 | ECO26_4741 or ECO26_3328 | -
HACD2i: 3 hydroxyacyl CoA dehydrogenase 3 oxohexanoyl CoA | (S)-3-Hydroxyhexanoyl-CoA + NAD+ → 3-Oxohexanoyl-CoA + H+ + NADH | cytosol | 1.1.1.211, 1.1.1.35 | ECO26_4741 or ECO26_3328 | -
ACACT3r: acetyl-CoA C-acyltransferase (hexanoyl-CoA) (r) | Acetyl-CoA + Hexanoyl-CoA (n-C6:0CoA) ⇌ 3-Oxooctanoyl-CoA + CoA | cytosol | 2.3.1.9 | ECO26_3329 or ECO26_4742 | -
HACD3: 3-hydroxyacyl-CoA dehydrogenase (3-oxooctanoyl-CoA) | 3-Oxooctanoyl-CoA + H+ + NADH ⇌ (S)-3-Hydroxyoctanoyl-CoA + NAD+ | cytosol | 1.1.1.211, 1.1.1.35 | ECO26_4741 or ECO26_3328 | -
HACD3i: 3 hydroxyacyl CoA dehydrogenase 3 oxooctanoyl CoA | (S)-3-Hydroxyoctanoyl-CoA + NAD+ → 3-Oxooctanoyl-CoA + H+ + NADH | cytosol | 1.1.1.211, 1.1.1.35 | ECO26_3328 or ECO26_4741 | -
ACACT4r: acetyl-CoA C-acyltransferase (octanoyl-CoA) (r) | Acetyl-CoA + Octanoyl-CoA (n-C8:0CoA) ⇌ 3-Oxodecanoyl-CoA + CoA | cytosol | 2.3.1.16, 2.3.1.9 | ECO26_3329 or ECO26_4742 | -
HACD4: 3-hydroxyacyl-CoA dehydrogenase (3-oxodecanoyl-CoA) | 3-Oxodecanoyl-CoA + H+ + NADH ⇌ (S)-3-Hydroxydecanoyl-CoA + NAD+ | cytosol | 1.1.1.211, 1.1.1.35 | ECO26_4741 or ECO26_3328 | -
HACD4i: 3 hydroxyacyl CoA dehydrogenase 3 oxodecanoyl CoA | (S)-3-Hydroxydecanoyl-CoA + NAD+ → 3-Oxodecanoyl-CoA + H+ + NADH | cytosol | 1.1.1.211, 1.1.1.35 | ECO26_4741 or ECO26_3328 | -
ACACT5r: acetyl-CoA C-acyltransferase (decanoyl-CoA) (r) | Acetyl-CoA + Decanoyl-CoA (n-C10:0CoA) ⇌ 3-Oxododecanoyl-CoA + CoA | cytosol | 2.3.1.9 | ECO26_3329 or ECO26_4742 | -
HACD5: 3-hydroxyacyl-CoA dehydrogenase (3-oxododecanoyl-CoA) | 3-Oxododecanoyl-CoA + H+ + NADH ⇌ (S)-3-Hydroxydodecanoyl-CoA + NAD+ | cytosol | 1.1.1.211, 1.1.1.35 | ECO26_4741 or ECO26_3328 | -
HACD5i: 3 hydroxyacyl CoA dehydrogenase 3 oxododecanoyl CoA | (S)-3-Hydroxydodecanoyl-CoA + NAD+ → 3-Oxododecanoyl-CoA + H+ + NADH | cytosol | 1.1.1.211, 1.1.1.35 | ECO26_4741 or ECO26_3328 | -
ACACT6r: acetyl-CoA C-acyltransferase (dodecanoyl-CoA) (r) | Acetyl-CoA + Dodecanoyl-CoA (n-C12:0CoA) ⇌ 3-Oxotetradecanoyl-CoA + CoA | cytosol | 2.3.1.16, 2.3.1.9 | ECO26_3329 or ECO26_4742 | -
HACD6: 3-hydroxyacyl-CoA dehydrogenase (3-oxotetradecanoyl-CoA) | 3-Oxotetradecanoyl-CoA + H+ + NADH ⇌ (S)-3-Hydroxytetradecanoyl-CoA + NAD+ | cytosol | 1.1.1.211, 1.1.1.35 | ECO26_4741 or ECO26_3328 | -
HACD6i: 3 hydroxyacyl CoA dehydrogenase 3 oxotetradecanoyl CoA | (S)-3-Hydroxytetradecanoyl-CoA + NAD+ → 3-Oxotetradecanoyl-CoA + H+ + NADH | cytosol | 1.1.1.211, 1.1.1.35 | ECO26_4741 or ECO26_3328 | -
ACACT7r: acetyl-CoA C-acyltransferase (tetradecanoyl-CoA) (r) | Acetyl-CoA + Tetradecanoyl-CoA (n-C14:0CoA) ⇌ 3-Oxohexadecanoyl-CoA + CoA | cytosol | 2.3.1.155, 2.3.1.16, 2.3.1.9 | ECO26_3329 or ECO26_4742 | -
HACD7: 3-hydroxyacyl-CoA dehydrogenase (3-oxohexadecanoyl-CoA) | 3-Oxohexadecanoyl-CoA + H+ + NADH ⇌ (S)-3-Hydroxyhexadecanoyl-CoA + NAD+ | cytosol | 1.1.1.211, 1.1.1.35 | ECO26_4741 or ECO26_3328 | -
HACD7i: 3 hydroxyacyl CoA dehydrogenase 3 oxohexadecanoyl CoA | (S)-3-Hydroxyhexadecanoyl-CoA + NAD+ → 3-Oxohexadecanoyl-CoA + H+ + NADH | cytosol | 1.1.1.211, 1.1.1.35 | ECO26_4741 or ECO26_3328 | -
ACACT8r: acetyl-CoA acyltransferase (hexadecanoyl-CoA), (r) | 3-Oxooctadecanoyl-CoA + CoA ⇌ Acetyl-CoA + Palmitoyl-CoA (n-C16:0CoA) | cytosol | - | ECO26_3329 or ECO26_4742 | -
ACCOAC: acetyl-CoA carboxylase | Acetyl-CoA + ATP + Bicarbonate → ADP + H+ + Malonyl-CoA + Phosphate | cytosol | 6.4.1.2 | ECO26_0187 and ECO26_3304 and ECO26_4353 and ECO26_4354 | -
MCOATA: Malonyl-CoA-ACP transacylase | acyl carrier protein + Malonyl-CoA ⇌ CoA + Malonyl-[acyl-carrier protein] | cytosol | 2.3.1.-, 2.3.1.0, 2.3.1.39 | ECO26_1427 and ECO26_1425 | -
KAS14: beta-ketoacyl-ACP synthase | Acetyl-ACP + H+ + Malonyl-[acyl-carrier protein] → acyl carrier protein + Acetoacetyl-ACP + CO2 | cytosol | 2.3.1.-, 2.3.1.179, 2.3.1.180 | ECO26_3311 or ECO26_1428 | -
ACOATA: Acetyl-CoA ACP transacylase | acyl carrier protein + Acetyl-CoA ⇌ Acetyl-ACP + CoA | cytosol | 2.3.1.-, 2.3.1.179, 2.3.1.180 | ECO26_1427 and ECO26_1424 | -
KAS15: beta-ketoacyl-ACP synthase (2) | Acetyl-CoA + H+ + Malonyl-[acyl-carrier protein] → Acetoacetyl-ACP + CO2 + CoA | cytosol | 2.3.1.180 | ECO26_1424 | -
MACPD: Malonyl-ACP decarboxylase | H+ + Malonyl-[acyl-carrier protein] → Acetyl-ACP + CO2 | cytosol | 2.3.1, 4.1.1.87 | ECO26_3311 | -
HACD8: 3-hydroxyacyl-CoA dehydrogenase (3-oxooctadecanoyl-CoA), peroxisomal | 3-Oxooctadecanoyl-CoA + H+ + NADH ⇌ (S)-3-Hydroxyoctadecanoyl-CoA + NAD+ | cytosol | 1.1.1.35 | ECO26_4741 or ECO26_3328 | -
HACD8i: 3 hydroxyacyl CoA dehydrogenase 3 oxooctadecanoyl CoA | (S)-3-Hydroxyoctadecanoyl-CoA + NAD+ → 3-Oxooctadecanoyl-CoA + H+ + NADH | cytosol | 1.1.1.35 | ECO26_4741 or ECO26_3328 | -